AGORA2 Lactobacillus crispatus JV V01: Terpenoid backbone biosynthesis
Organism: Lactobacillus crispatus JV V01
8 reactions and 7 genes.
Reactions are grouped by the subsystem they have in other AGORA2 strains.

- Glyceraldehyde 3-phosphate + H+ + Pyruvate → CO2 + 1-deoxy-D-xylulose 5-phosphate in the cytoplasm. 1-deoxy-D-xylulose 5-phosphate synthase (EC 4.1.3.37), encoded by 491076.4.1525.peg or 491076.4.1526.peg. MetaNetX MNXR55306.
- 2-trans,6-trans,10-trans-geranylgeranyl diphosphate(3-) + Isopentenyl diphosphate → all-trans-Pentaprenyl diphosphate + Diphosphate in the cytoplasm. geranylgeranyltranstransferase (EC 2.5.1.81), encoded by HMPREF0506_RS08895. MetaNetX MNXR71442.
- Isopentenyl diphosphate + all-trans-Pentaprenyl diphosphate → all-trans-Hexaprenyl diphosphate + Diphosphate in the cytoplasm. trans-pentaprenyltranstransferase (EC 2.5.1.90), encoded by HMPREF0506_RS08895. MetaNetX MNXR74519.
- all-trans-Hexaprenyl diphosphate + Isopentenyl diphosphate → all-trans-Heptaprenyl diphosphate + Diphosphate in the cytoplasm. trans-hexaprenyltranstransferase (EC 2.5.1.30), encoded by HMPREF0506_RS08895 and unknown gene. MetaNetX MNXR69238.
- all-trans-Heptaprenyl diphosphate + Isopentenyl diphosphate → all-trans-Octaprenyl diphosphate + Diphosphate in the cytoplasm. all-trans-Heptaprenyltransferase (EC 2.5.1.90), no gene assigned. MetaNetX MNXR74518.
- Dimethylallyl diphosphate + Leachianone G ⇌ Diphosphate + Sophoraflavanone G in the cytoplasm. dimethylallyl-diphosphate:leachianone-G 2-dimethylallyltransferase, encoded by WP_035460764.1 or HMPREF0506_RS05510.
- Dimethylallyl diphosphate + Naringenin ⇌ Flavaprenin + Diphosphate in the cytoplasm. dimethylallyl-diphosphate:naringenin 8-dimethylallyltransferase, encoded by WP_005720788.1.
- H2O + O2 + Prenyl-L-cysteine → L-cysteine + Hydrogen peroxide + Prenal in the cytoplasm. S-prenyl-L-cysteine:oxygen oxidoreductase, encoded by WP_005722178.1.